Automatically generated model for Zebrafish-Liver-wt - Zebrafish-Liver-wt (SimonLammmm/ad-pd-retinoid): Transport, Nuclear
Organism: an organism or community that the file does not name
3 reactions.
The model file names no subsystems; reactions are grouped by the subsystem or pathway that their identifiers have in BiGG, VMH, KEGG or MetaCyc, so a group may be only a fragment of its pathway.

1. Transport of UDP [nuclear membrane] (UDPtn)
   UDP [cytoplasm] -> UDP [nucleoplasm]

2. Transport of GDP [nuclear membrane] (GDPtn)
   GDP [cytoplasm] -> GDP [nucleoplasm]

3. Transport of CDP [nuclear membrane] (CDPtn)
   CDP [cytoplasm] -> CDP [nucleoplasm]